One subsystem of AGORA2 Enterococcus faecalis UAA1180, a genome-scale metabolic model of Enterococcus faecalis UAA1180, version 2.01: 9 reactions and 10 genes.

1. tRNA uracil 4-sulfurtransferase
   Adenylyl-[ThiS protein] + S-sulfanylcysteine-[IscS protein] + NADPH <-> AMP + HS-[IscS protein] + NADP+ + Thiocarboxy-[ThiS protein]  (cytosol)
   Genes: 1158552.3.2318_15.peg

2. thiazole phosphate synthesis
   ATP + L-cysteine + 1-deoxy-D-xylulose 5-phosphate + L-tyrosine -> 4-Hydroxy-benzyl alcohol + 4-Methyl-5-(2-phosphoethyl)-thiazole + L-alanine + AMP + CO2 + H2O + H+ + Diphosphate  (cytosol)
   Genes: unknown genes and (UA1_RS11550 or UA1_RS12920) and unknown gene
   MetaNetX MNXR69971

3. thiamine-phosphate diphosphorylase, EC 2.5.1.3
   2-Methyl-4-amino-5-hydroxymethylpyrimidine diphosphate + 4-Methyl-5-(2-phosphoethyl)-thiazole + H+ -> Diphosphate + Thiamin monophosphate  (cytosol)
   Genes: UA1_RS13915
   MetaNetX MNXR55960

4. Thiamine-phosphate diphosphorylase
   2-Methyl-4-amino-5-hydroxymethylpyrimidine diphosphate + 4-Methyl-5-[2-(phosphonooxy)ethyl]-1,3-thiazole-2-carboxylate + 2 H+ <-> CO2 + Diphosphate + Thiamin monophosphate  (cytosol)
   Genes: 1158552.3.2166_5.peg

5. Thiamin Pyrophosphokinase (Ec 2.7.6.2)
   ATP + Thiamin -> AMP + H+ + Thiamine diphosphate  (cytosol)
   Genes: UA1_RS15555
   KEGG R00619; MetaNetX MNXR104886

6. thiaminase, EC 3.5.99.2
   H2O + Thiamin -> 4-Amino-5-hydroxymethyl-2-methylpyrimidine + 4-Methyl-5-(2-hydroxyethyl)-thiazole + H+  (cytosol)
   Genes: UA1_RS13870
   MetaNetX MNXR5106

7. hydroxymethylpyrimidine kinase (ATP), EC 2.7.1.49
   4-Amino-5-hydroxymethyl-2-methylpyrimidine + ATP -> 4-Amino-2-methyl-5-phosphomethylpyrimidine + ADP + H+  (cytosol)
   Genes: UA1_RS13910
   MetaNetX MNXR2985

8. phosphomethylpyrimidine kinase, EC 2.7.4.7
   4-Amino-2-methyl-5-phosphomethylpyrimidine + ATP -> 2-Methyl-4-amino-5-hydroxymethylpyrimidine diphosphate + ADP  (cytosol)
   Genes: 1158552.3.2165_18.peg
   MetaNetX MNXR69768

9. hydroxyethylthiazole kinase, EC 2.7.1.50
   4-Methyl-5-(2-hydroxyethyl)-thiazole + ATP -> 4-Methyl-5-(2-phosphoethyl)-thiazole + ADP + H+  (cytosol)
   Genes: UA1_RS13920
   MetaNetX MNXR2946

Subsystem: Thiamine metabolism